Glycolysis / Gluconeogenesis - Lactiplantibacillus plantarum ST-III
KEGG pathway lps00010
Organism: Lactiplantibacillus plantarum ST-III (Prokaryotes > Bacteria > Bacilli > Lactiplantibacillus)
The steps and any description are KEGG's general ones. This genome's genes are matched to them by orthology.
Class: Metabolism > Carbohydrate metabolism

Glycolysis (Embden-Meyerhof pathway), glucose => pyruvate (module M00001, complete in this genome)
(1) alpha-D-Glucose => alpha-D-Glucose 6-phosphate. ATP + alpha-D-Glucose <=> ADP + alpha-D-Glucose 6-phosphate (R01786, EC 2.7.1.2). Catalysed by glucokinase: glk (LPST_C1243).
(2) alpha-D-Glucose 6-phosphate <=> D-Fructose 6-phosphate (R13199, EC 5.3.1.9). Catalysed by glucose-6-phosphate isomerase: pgi (LPST_C2061).
(3) D-Fructose 6-phosphate => D-Fructose 1,6-bisphosphate. ATP + D-Fructose 6-phosphate <=> ADP + D-Fructose 1,6-bisphosphate (R00756, EC 2.7.1.11). Catalysed by 6-phosphofructokinase 1: pfkA (LPST_C1524).
(4) D-Fructose 1,6-bisphosphate <=> Glycerone phosphate + D-Glyceraldehyde 3-phosphate (R01068, EC 4.1.2.13). Catalysed by fructose-bisphosphate aldolase, class II: fba (LPST_C0275).
(5) Glycerone phosphate <=> D-Glyceraldehyde 3-phosphate. D-Glyceraldehyde 3-phosphate <=> Glycerone phosphate (R01015, EC 5.3.1.1). Catalysed by triosephosphate isomerase (TIM): tpiA (LPST_C0616).
(6) D-Glyceraldehyde 3-phosphate <=> 3-Phospho-D-glyceroyl phosphate. D-Glyceraldehyde 3-phosphate + Orthophosphate + NAD+ <=> 3-Phospho-D-glyceroyl phosphate + NADH + H+ (R01061, EC 1.2.1.12). Catalysed by glyceraldehyde 3-phosphate dehydrogenase (phosphorylating): gapB (LPST_C0614).
(7) 3-Phospho-D-glyceroyl phosphate <=> 3-Phospho-D-glycerate. ATP + 3-Phospho-D-glycerate <=> ADP + 3-Phospho-D-glyceroyl phosphate (R01512, EC 2.7.2.3). Catalysed by phosphoglycerate kinase: pgk (LPST_C0615).
(8) 3-Phospho-D-glycerate <=> 2-Phospho-D-glycerate. 2-Phospho-D-glycerate <=> 3-Phospho-D-glycerate (R01518, EC 5.4.2.11). Catalysed by 2,3-bisphosphoglycerate-dependent phosphoglycerate mutase: pgm2 (LPST_C0499), gpmA (LPST_C2606).
(9) 2-Phospho-D-glycerate <=> Phosphoenolpyruvate. 2-Phospho-D-glycerate <=> Phosphoenolpyruvate + H2O (R00658, EC 4.2.1.11). Catalysed by enolase 1/2/3: eno (LPST_C0617), eno (LPST_C1543).
(10) Phosphoenolpyruvate => Pyruvate. ATP + Pyruvate <=> ADP + Phosphoenolpyruvate (R00200, EC 2.7.1.40). Catalysed by pyruvate kinase: pyk (LPST_C1523).

Pyruvate oxidation, pyruvate => acetyl-CoA (module M00307, complete in this genome)
(1) Pyruvate + Thiamin diphosphate => 2-(alpha-Hydroxyethyl)thiamine diphosphate. Pyruvate + Thiamin diphosphate <=> 2-(alpha-Hydroxyethyl)thiamine diphosphate + CO2 (R00014, EC 1.2.4.1). Catalysed by pyruvate dehydrogenase E1 component subunit alpha: pdhA (LPST_C1778); pyruvate dehydrogenase E1 component subunit beta: pdhB (LPST_C1777).
(2) 2-(alpha-Hydroxyethyl)thiamine diphosphate + Enzyme N6-(lipoyl)lysine <=> [Dihydrolipoyllysine-residue acetyltransferase] S-acetyldihydrolipoyllysine + Thiamin diphosphate (R03270, EC 1.2.4.1). Catalysed by pyruvate dehydrogenase E1 component subunit alpha: pdhA; pyruvate dehydrogenase E1 component subunit beta: pdhB.
(3) [Dihydrolipoyllysine-residue acetyltransferase] S-acetyldihydrolipoyllysine <=> Acetyl-CoA + Enzyme N6-(dihydrolipoyl)lysine. Acetyl-CoA + Enzyme N6-(dihydrolipoyl)lysine <=> CoA + [Dihydrolipoyllysine-residue acetyltransferase] S-acetyldihydrolipoyllysine (R02569, EC 2.3.1.12). Catalysed by pyruvate dehydrogenase E2 component (dihydrolipoyllysine-residue acetyltransferase): pdhC (LPST_C1776).
* Alternative to steps 1-3: Pyruvate => Acetyl-CoA. Pyruvate + CoA + NAD+ <=> Acetyl-CoA + CO2 + NADH + H+ (R00209, EC 1.2.1.104). Catalysed by pyruvate dehydrogenase E1 component subunit alpha: pdhA; pyruvate dehydrogenase E1 component subunit beta: pdhB; dihydrolipoyl dehydrogenase: pdhD (LPST_C1775); pyruvate dehydrogenase E2 component (dihydrolipoyllysine-residue acetyltransferase): pdhC.
(4) Enzyme N6-(dihydrolipoyl)lysine <=> Enzyme N6-(lipoyl)lysine. Enzyme N6-(dihydrolipoyl)lysine + NAD+ <=> Enzyme N6-(lipoyl)lysine + NADH + H+ (R07618, EC 1.8.1.4). Catalysed by dihydrolipoyl dehydrogenase: pdhD.

Further reactions
* Oxaloacetate => Phosphoenolpyruvate. ATP + Oxaloacetate <=> ADP + Phosphoenolpyruvate + CO2 (R00341, EC 4.1.1.49). Catalysed by phosphoenolpyruvate carboxykinase (ATP): pck (LPST_C2797).
* alpha-D-Glucose <=> beta-D-Glucose (R01602, EC 5.1.3.3). Catalysed by aldose 1-epimerase: galM1 (LPST_C0647), galM2 (LPST_C1384), galM3 (LPST_C2857).
* beta-D-Glucose => beta-D-Glucose 6-phosphate. ATP + beta-D-Glucose <=> ADP + beta-D-Glucose 6-phosphate (R01600, EC 2.7.1.2). Catalysed by glucokinase: glk.
* alpha-D-Glucose 6-phosphate <=> beta-D-Glucose 6-phosphate (R02739, EC 5.3.1.9). Catalysed by glucose-6-phosphate isomerase: pgi.
* alpha-D-Glucose 6-phosphate <=> beta-D-Fructose 6-phosphate (R02740, EC 5.3.1.9). Catalysed by glucose-6-phosphate isomerase: pgi.
* Pyruvate <=> Phosphoenolpyruvate. ATP + Pyruvate + H2O <=> AMP + Phosphoenolpyruvate + Orthophosphate (R00199, EC 2.7.9.2). Catalysed by pyruvate, water dikinase: pps (LPST_C1535).
* (S)-Lactate <=> Pyruvate. (S)-Lactate + NAD+ <=> Pyruvate + NADH + H+ (R00703, EC 1.1.1.27). Catalysed by L-lactate dehydrogenase: hicD1 (LPST_C0295), ldhL1 (LPST_C0446), ldh (LPST_C0882), hicD2 (LPST_C1010), hicD3 (LPST_C1952).
* Ethanol <=> Acetaldehyde. Ethanol + NAD+ <=> Acetaldehyde + NADH + H+ (R00754, EC 1.1.1.1). Catalysed by acetaldehyde dehydrogenase / alcohol dehydrogenase: acdH (LPST_C0274), adhE (LPST_C2992).
* D-Glucose 1-phosphate <=> alpha-D-Glucose 6-phosphate (R00959, EC 5.4.2.2). Catalysed by phosphoglucomutase: pgm (LPST_C0594).
* D-Glucose => alpha-D-Glucose 6-phosphate. Protein N(pi)-phospho-L-histidine + D-Glucose <=> Protein histidine + alpha-D-Glucose 6-phosphate (R02738, EC 2.7.1.199). Catalysed by sugar PTS system EIIA component: LPST_C0691, LPST_C2475.
* Salicin => Salicin 6-phosphate. Protein N(pi)-phospho-L-histidine + Salicin <=> Protein histidine + Salicin 6-phosphate (R04394, EC 2.7.1.-). Catalysed by sugar PTS system EIIA component: LPST_C0691, LPST_C2475.
* Salicin 6-phosphate => beta-D-Glucose 6-phosphate. Salicin 6-phosphate + H2O <=> Salicyl alcohol + beta-D-Glucose 6-phosphate (R05134, EC 3.2.1.86). Catalysed by 6-phospho-beta-glucosidase: pbg1 (LPST_C0367), pbg2 (LPST_C0712), pbg3 (LPST_C1124), pbg4 (LPST_C2283), pbg5 (LPST_C2284), pbg6 (LPST_C2478), pbg1 (LPST_C2580), pbg8 (LPST_C2874), pbg9 (LPST_C2877), pbg10 (LPST_C2878), bgl (LPST_C2961).
* Arbutin => Arbutin 6-phosphate. Protein N(pi)-phospho-L-histidine + Arbutin <=> Protein histidine + Arbutin 6-phosphate (R05132, EC 2.7.1.-). Catalysed by sugar PTS system EIIA component: LPST_C0691, LPST_C2475.
* Arbutin 6-phosphate => beta-D-Glucose 6-phosphate. Arbutin 6-phosphate + H2O <=> Hydroquinone + beta-D-Glucose 6-phosphate (R05133, EC 3.2.1.86). Catalysed by 6-phospho-beta-glucosidase: pbg1, pbg2, pbg3, pbg4, pbg5, pbg6, pbg8, pbg9, pbg10, bgl.

Modules complete in this genome
* Glycolysis, core module involving three-carbon compounds (M00002)
* Glycolysis (Embden-Meyerhof pathway), glucose => pyruvate (M00001)
* Pyruvate oxidation, pyruvate => acetyl-CoA (M00307)
